Tryptophan metabolism - Sphingopyxis sp. FD7
KEGG pathway spfd00380
Organism: Sphingopyxis sp. FD7 (Prokaryotes > Bacteria > Alphaproteobacteria > Sphingopyxis)
Projected from a reference pathway through KEGG orthologs, so not all of it need apply to this organism.
Only part of this genome's gene assignments is listed here.
Class: Metabolism > Amino acid metabolism

## Reactions
* L-Tryptophan => L-Formylkynurenine. L-Tryptophan + Oxygen <=> L-Formylkynurenine (R00678, EC 1.13.11.11). Catalysed by tryptophan 2,3-dioxygenase: SPYCA_1536.
* L-Formylkynurenine => L-Kynurenine. L-Formylkynurenine + H2O <=> Formate + L-Kynurenine (R01959, EC 3.5.1.9). Catalysed by arylformamidase: kynB (SPYCA_1535).
* 3-Hydroxy-L-kynurenine => 3-Hydroxyanthranilate. 3-Hydroxy-L-kynurenine + H2O <=> 3-Hydroxyanthranilate + L-Alanine (R02668, EC 3.7.1.3). Catalysed by kynureninase: SPYCA_1534.
* 3-Hydroxyanthranilate => Cinnavalininate. 2 3-Hydroxyanthranilate + 4 Oxygen <=> Cinnavalininate + 2 Superoxide + 2 Hydrogen peroxide + 2 H+ (R02670, EC 1.11.1.21). Catalysed by catalase-peroxidase: katG (SPYCA_0430).
* Indole-3-acetaldehyde => Indole-3-acetate. Indole-3-acetaldehyde + NAD+ + H2O <=> Indole-3-acetate + NADH + H+ (R02678, EC 1.2.1.3). Catalysed by aldehyde dehydrogenase (NAD+): SPYCA_0211.
* (Indol-3-yl)acetamide => Indole-3-acetate. (Indol-3-yl)acetamide + H2O <=> Indole-3-acetate + Ammonia (R03096, EC 3.5.1.4). Catalysed by amidase: SPYCA_0837.
* 3-Indoleacetonitrile => Indole-3-acetate. 3-Indoleacetonitrile + 2 H2O <=> Indole-3-acetate + Ammonia (R03093, EC 3.5.5.1). Catalysed by nitrilase: SPYCA_1533.
* L-Formylkynurenine => Formylanthranilate. L-Formylkynurenine + H2O <=> Formylanthranilate + L-Alanine (R03936, EC 3.7.1.3). Catalysed by kynureninase: SPYCA_1534.
* Formylanthranilate => Anthranilate. Formylanthranilate + H2O <=> Formate + Anthranilate (R00988, EC 3.5.1.9). Catalysed by arylformamidase: kynB.
* L-Kynurenine => Anthranilate. L-Kynurenine + H2O <=> Anthranilate + L-Alanine (R00987, EC 3.7.1.3). Catalysed by kynureninase: SPYCA_1534.
* 2-Oxoadipate => Glutaryl-CoA. 2-Oxoadipate + CoA + NAD+ <=> Glutaryl-CoA + CO2 + NADH + H+ (R01933, EC 1.2.1.-). Catalysed by 2-oxoglutarate dehydrogenase E2 component (dihydrolipoamide succinyltransferase): SPYCA_0115.
* Glutaryl-CoA => Crotonoyl-CoA. Glutaryl-CoA + Electron-transferring flavoprotein <=> Crotonoyl-CoA + Reduced electron-transferring flavoprotein + CO2 (R02488, EC 1.3.8.6). Catalysed by glutaryl-CoA dehydrogenase: SPYCA_3061.
* Crotonoyl-CoA => (S)-3-Hydroxybutanoyl-CoA. (S)-3-Hydroxybutanoyl-CoA <=> Crotonoyl-CoA + H2O (R03026, EC 4.2.1.17). Catalysed by enoyl-CoA hydratase: SPYCA_2591.
* 5-Hydroxy-N-formylkynurenine => 5-Hydroxykynurenine. 5-Hydroxy-N-formylkynurenine + H2O <=> 5-Hydroxykynurenine + Formate (R04911, EC 3.5.1.9). Catalysed by arylformamidase: kynB.
* 5-Hydroxyindoleacetaldehyde => 5-Hydroxyindoleacetate. 5-Hydroxyindoleacetaldehyde + NAD+ + H2O <=> 5-Hydroxyindoleacetate + H+ + NADH (R04903, EC 1.2.1.3). Catalysed by aldehyde dehydrogenase (NAD+): SPYCA_0211.
